KBase model GCF_000023465.1: Valine, leucine and isoleucine biosynthesis
Organism: Zunongwangia profunda SM-A87
9 reactions and 7 genes.
The model file names no subsystems; reactions are grouped by the subsystem or pathway that their identifiers have in BiGG, VMH, KEGG or MetaCyc, so a group may be only a fragment of its pathway.

reaction | equation | compartment | EC | gene rule | PMID
acetyl-CoA:3-methyl-2-oxobutanoate C-acetyltransferase (thioester-hydrolysing, carboxymethyl-forming) | H2O + Acetyl-CoA + 3-Methyl-2-oxobutanoate => CoA + H+ + 2-Isopropylmalate | cytosol | 2.3.3.13, 4.1.3.12 | ZPR_RS08040 | -
2-Isopropylmalate hydro-lyase | 2-Isopropylmalate <=> H2O + 2-Isopropylmaleate | cytosol | 4.2.1.33 | leuD [ZPR_RS08030] or leuC [ZPR_RS08035] or (leuD [ZPR_RS08030] and leuC [ZPR_RS08035]) | -
3-Isopropylmalate hydro-lyase | 3-Isopropylmalate <=> H2O + 2-Isopropylmaleate | cytosol | 4.2.1.33 | leuD [ZPR_RS08030] or leuC [ZPR_RS08035] or (leuD [ZPR_RS08030] and leuC [ZPR_RS08035]) | -
(S)-2-Aceto-2-hydroxybutanoate:NADP+ oxidoreductase (isomerizing) | 2-Aceto-2-hydroxybutanoate <=> (R)-3-Hydroxy-3-methyl-2-oxopentanoate | cytosol | 1.1.1.86, 5.4.99.3 | ilvC [ZPR_RS13290] | -
(R)-2,3-Dihydroxy-3-methylpentanoate:NADP+ oxidoreductase (isomerizing) | NADP + 2,3-Dihydroxy-3-methylvalerate <=> NADPH + H+ + (R)-3-Hydroxy-3-methyl-2-oxopentanoate | cytosol | 1.1.1.86 | ilvC [ZPR_RS13290] | -
3-Isopropylmalate:NAD+ oxidoreductase | NAD + 3-Isopropylmalate <=> NADH + H+ + 2-isopropyl-3-oxosuccinate | cytosol | 1.1.1.85 | leuB [ZPR_RS08025] | -
L-Isoleucine:NAD+ oxidoreductase(deaminating) | H2O + NAD + L-Isoleucine <=> NADH + NH3 + H+ + 3MOP | cytosol | 1.4.1.9 | ZPR_RS04110 | -
(R)-2,3-Dihydroxy-3-methylpentanoate hydro-lyase | 2,3-Dihydroxy-3-methylvalerate => H2O + 3MOP | cytosol | 4.2.1.9 | ilvD [ZPR_RS13305] | -
(R)-2,3-Dihydroxy-3-methylbutanoate:NADP+ oxidoreductase (isomerizing) | NADP + 2,3-Dihydroxy-isovalerate <=> NADPH + H+ + 2-Oxo-3-hydroxyisovalerate | cytosol | 1.1.1.86 | ilvC [ZPR_RS13290] | -

Genes: ZPR_RS08040, ilvC, leuD, leuC, leuB, ZPR_RS04110, ilvD